A KEGG organism pathway
Organism: Escherichia coli O157:H7 EDL933 (EHEC) (Prokaryotes > Bacteria > Enterobacteria > Escherichia)
Projected from a reference pathway through KEGG orthologs, so not all of it need apply to this organism.

Interactions and regulation (reference wiring, genes placed by orthology)
  Key: -> activation, -| inhibition, => induced expression, =| repressed expression, --- binding, -+- dissociation, ..> indirect effect, -/- lost interaction, ... state change.
  alpha-D-Galactosyl-(1->4)-beta-D-galactosyl-(1->4)-beta-D-glucosyl-(1<->1)-ceramide -> stx2B/stx1B
  stx2B/stx1B -+- stx2A/stx1A

Genes
  fliC (Z3013): flagellar biosynthesis; flagellin, filament structural protein [K02406]
  escF (Z5103): escF [K03221]
  yadN (Z0152): putative fimbrial protein [K07345]
  ycbQ (Z1286): putative fimbrial-like protein [K07345]
  Z1291: hypothetical protein [K07345]
  Z1538: putative pilin subunit [K07345]
  Z2200: putative major fimbrial subunit [K07345]
  yraH (Z4498): putative fimbrial-like protein [K07345]
  Z4965: putative fimbrial subunit [K07345]
  Z4971: putative major fimbrial subunit [K07345]
  Z5225: putative major fimbrial subuit [K07345]
  fimA (Z5912): major type 1 subunit fimbrin (pilin) [K07345]
  stx2A (Z1464): shiga-like toxin II A subunit encoded by bacteriophage BP-933W [K11006]
  stx1A (Z3344): shiga-like toxin 1 subunit A encoded within prophage CP-933V [K11006]
  stx2B (Z1465): shiga-like toxin II B subunit encoded by bacteriophage BP-933W [K11007]
  stx1B (Z3343): shiga-like toxin 1 subunit B encoded within prophage CP-933V [K11007]
  Z5142: hypothetical protein [K12785]
  Z4181: putative Type III secretion apparatus protein [K22487]
  Z4329: hypothetical protein [K23654]

This pathway is Shigellosis - Escherichia coli O157:H7 EDL933 (EHEC).
KEGG pathway ece05131
Class: Human Diseases > Infectious disease: bacterial

Modules complete in this genome
  EHEC pathogenicity signature, Shiga toxin (M00363)
